1033733.3 (emmamglass/ProbioticsAndWomensHealth): genome-scale metabolic model of Anaerococcus senegalensis JC48
File 1033733.3.sbml in the GitHub repository emmamglass/ProbioticsAndWomensHealth.

The model has 818 reactions, 868 metabolites and 551 genes. Metabolites by compartment: cytosol 815, extracellular 53.
The model file names no subsystems; reactions are grouped by the subsystem or pathway that their identifiers have in BiGG, VMH, KEGG or MetaCyc, so a group may be only a fragment of its pathway.

Subsystems (reactions, genes):
- Reactions with no subsystem: 95, 63
- Purine metabolism: 57, 60
- Exchange and demand reactions: 54, 0
- Pyrimidine metabolism: 52, 40
- Transport: 46, 0
- Glycolysis / Gluconeogenesis: 25, 30
- Phenylalanine metabolism: 19, 15
- Fatty acid biosynthesis: 18, 6
- Arginine and proline metabolism: 17, 16
- Porphyrin and chlorophyll metabolism: 16, 23
- One carbon pool by folate: 16, 11
- Amino sugar and nucleotide sugar metabolism: 16, 14
- Fatty acid elongation: 15, 5
- Fructose and mannose metabolism: 14, 24
- Pentose phosphate pathway: 14, 20
- Nicotinate and nicotinamide metabolism: 13, 14
- Alanine, aspartate and glutamate metabolism: 12, 17
- Starch and sucrose metabolism: 11, 16
- Phenylalanine, tyrosine and tryptophan biosynthesis: 11, 18
- Pantothenate and CoA biosynthesis: 11, 8
- Terpenoid backbone biosynthesis: 11, 11
- Riboflavin metabolism: 10, 14
- Glycerophospholipid metabolism: 10, 13
- Cysteine and methionine metabolism: 10, 19
- Glycine, serine and threonine metabolism: 10, 13
- Lysine biosynthesis: 9, 12
- Methane metabolism: 8, 12
- Peptidoglycan biosynthesis: 8, 7
- Drug metabolism - other enzymes: 8, 9
- Pentose and glucuronate interconversions: 8, 7
- Pyruvate metabolism: 7, 10
- Glycerolipid metabolism: 7, 11
- Thiamine metabolism: 7, 6
- Ubiquinone and other terpenoid-quinone biosynthesis: 7, 6
- Galactose metabolism: 7, 10
- Folate biosynthesis: 6, 4
- Fatty Acid Degradation: 6, 10
- Valine, leucine and isoleucine degradation: 6, 4
- Selenocompound metabolism: 5, 16
- Glyoxylate and dicarboxylate metabolism: 5, 8
- Tryptophan metabolism: 5, 4
- beta-Alanine metabolism: 5, 5
- D-Glutamine and D-glutamate metabolism: 4, 5
- Nitrogen metabolism: 4, 9
- Histidine metabolism: 4, 4
- Chloroalkane and chloroalkene degradation: 4, 3
- Limonene and pinene degradation: 4, 3
- Glutathione metabolism: 4, 5
- Valine, leucine and isoleucine biosynthesis: 4, 2
- Vitamin B6 metabolism: 3, 1
- Propanoate metabolism: 3, 4
- Aminobenzoate degradation: 3, 4
- Cyanoamino acid metabolism: 3, 2
- Butanoate metabolism: 3, 2
- Phenylpropanoid biosynthesis: 2, 3
- Lipopolysaccharide biosynthesis: 2, 2
- Ascorbate and aldarate metabolism: 2, 7
- Biosynthesis of siderophore group nonribosomal peptides: 2, 2
- Taurine and hypotaurine metabolism: 2, 2
- Carbon fixation in photosynthetic organisms: 2, 4
- Butirosin and neomycin biosynthesis: 2, 3
- Geraniol degradation: 2, 3
- Naphthalene degradation: 2, 1
- Tyrosine metabolism: 2, 1
- D-Alanine metabolism: 2, 3
- Aminoacyl-tRNA biosynthesis: 2, 3
- Arachidonic acid metabolism: 2, 1
- Sulfur metabolism: 2, 3
- Benzoate degradation: 2, 1
- Streptomycin biosynthesis: 2, 3
- capsaicin biosynthesis: 2, 0
- archaetidylserine and archaetidylethanolamine biosynthesis: 2, 0
- fatty acid beta-oxidation II (peroxisome): 1, 3
- molybdenum cofactor biosynthesis: 1, 3
- trehalose degradation I (low osmolarity): 1, 1
- Biosynthesis of unsaturated fatty acids: 1, 3
- glycerol degradation V: 1, 7
- superpathway of seleno-compound metabolism: 1, 2
- citrate lyase activation: 1, 1
- Sphingolipid metabolism: 1, 1
- Steroid hormone biosynthesis: 1, 1
- acetyl-CoA fermentation to butanoate II: 1, 1
- Chlorocyclohexane and chlorobenzene degradation: 1, 1
- ribose phosphorylation: 1, 1
- unsaturated, even numbered fatty acid beta-oxidation: 1, 1
- S-methyl-5'-thioadenosine degradation III: 1, 1
- cyanate degradation: 1, 1
- Styrene degradation: 1, 1
- D-Arginine and D-ornithine metabolism: 1, 1
- Caprolactam degradation: 1, 1
- Citrate cycle (TCA cycle): 1, 1
- Biosynthesis of ansamycins: 1, 1
- Inositol phosphate metabolism: 1, 1
- Monoterpenoid biosynthesis: 1, 0
- rubber biosynthesis: 1, 0
- toluene degradation IV (aerobic) (via catechol): 1, 0
- superpathway of branched chain amino acid biosynthesis: 1, 0
- superpathway of fatty acid biosynthesis initiation (E. coli): 1, 0
- enterobacterial common antigen biosynthesis: 1, 0
- poly(ribitol phosphate) wall teichoic acid biosynthesis I (B. subtilis): 1, 0
- orthanilate degradation: 1, 0
- L-lysine degradation XI (mammalian): 1, 0
- 4-aminophenol degradation: 1, 0
- Bisphenol degradation: 1, 0
- nitrogen fixation II (flavodoxin): 1, 0
- nitrite-dependent anaerobic methane oxidation: 1, 0
- iron reduction and absorption: 1, 0
- L-methionine biosynthesis IV (archaea): 1, 0
- L-lysine degradation VI: 1, 0
- nitrate reduction I (denitrification): 1, 0
- L-lysine biosynthesis I: 1, 0
- 2-amino-3-carboxymuconate semialdehyde degradation to glutaryl-CoA: 1, 0
- nitrate reduction V (assimilatory): 1, 0
- oleoresin monoterpene volatiles biosynthesis: 1, 0

Biomass reaction Biomass Reaction: 0.4 Protein biosynthesis + 0.15 RNA transcription + 0.05 DNA replication + 0.05 Lipid + 0.2 Cell Wall polymer + 0.2 Cofactor Pool + 20 H2O + 20 ATP => Biomass + 20 ADP + 20 Phosphate